Cardiolipin Biosynthesis CL(10:0/i-13:0/17:0/i-22:0) (SMP0180719, PW182411)

Organism: Homo sapiens
Category: Metabolite Pathway / Metabolic

Description
Cardiolipin (CL) is an important component of the inner mitochondrial membrane where it constitutes about 20% of the total lipid composition. It is essential for the optimal function of numerous enzymes that are involved in mitochondrial energy metabolism (Wikipedia). Cardiolipin biosynthesis occurs mainly in the mitochondria, but there also exists an alternative synthesis route for CDP-diacylglycerol that takes place in the endoplasmic reticulum. This second route may supplement this pathway. All membrane-localized enzymes are coloured dark green in the image. First, dihydroxyacetone phosphate (or glycerone phosphate) from glycolysis is used by the cytosolic enzyme glycerol-3-phosphate dehydrogenase [NAD(+)] to synthesize sn-glycerol 3-phosphate. Second, the mitochondrial outer membrane enzyme glycerol-3-phosphate acyltransferase esterifies an acyl-group to the sn-1 position of sn-glycerol 3-phosphate to form 1-acyl-sn-glycerol 3-phosphate (lysophosphatidic acid or LPA). Third, the enzyme 1-acyl-sn-glycerol-3-phosphate acyltransferase converts LPA into phosphatidic acid (PA or 1,2-diacyl-sn-glycerol 3-phosphate) by esterifying an acyl-group to the sn-2 position of the glycerol backbone. PA is then transferred to the inner mitochondrial membrane to continue cardiolipin synthesis. Fourth, magnesium-dependent phosphatidate cytidylyltransferase catalyzes the conversion of PA into CDP-diacylglycerol. Fifth, CDP-diacylglycerol--glycerol-3-phosphate 3-phosphatidyltransferase synthesizes phosphatidylglycerophosphate (PGP). Sixth, phosphatidylglycerophosphatase and protein-tyrosine phosphatase dephosphorylates PGP to form phosphatidylglycerol (PG). Last, cardiolipin synthase catalyzes the synthesis of cardiolipin by transferring a phosphatidyl group from a second CDP-diacylglycerol to PG. It requires a divalent metal cation cofactor.

References
PMID 16678169, PMID 21173190, PMID 22409430, PMID 18238778, PMID 16460752, PMID 24549054, PMID 7772607, PMID 14702039, PMID 17974005